Pathway: Biosynthesis of cofactors - Harpia harpyja (harpy eagle)
KEGG pathway hhar01240
Organism: Harpia harpyja (harpy eagle) (Eukaryotes > Animals > Birds > Accipitriformes)
Projected from a reference pathway through KEGG orthologs, so not all of it need apply to this organism.
Only part of this genome's gene assignments is listed here.
Class: Pathway map

## Heme biosynthesis, animals and fungi, glycine => heme (module M00868, complete in this genome)
1. Glycine => 5-Aminolevulinate. Succinyl-CoA + Glycine <=> 5-Aminolevulinate + CoA + CO2 (R00830, EC 2.3.1.37). Catalysed by 5-aminolevulinate synthase: ALAS1 (128137433).
2. 5-Aminolevulinate => Porphobilinogen. 2 5-Aminolevulinate <=> Porphobilinogen + 2 H2O (R00036, EC 4.2.1.24). Catalysed by porphobilinogen synthase: ALAD (128154374).
3. Porphobilinogen => Hydroxymethylbilane. 4 Porphobilinogen + H2O <=> Hydroxymethylbilane + 4 Ammonia (R00084, EC 2.5.1.61). Catalysed by hydroxymethylbilane synthase: HMBS (128140301).
4. Hydroxymethylbilane => Uroporphyrinogen III. Hydroxymethylbilane <=> Uroporphyrinogen III + H2O (R03165, EC 4.2.1.75). Catalysed by uroporphyrinogen-III synthase: UROS (128146784).
5. Uroporphyrinogen III => Coproporphyrinogen III. Uroporphyrinogen III <=> Coproporphyrinogen III + 4 CO2 (R03197, EC 4.1.1.37). Catalysed by uroporphyrinogen decarboxylase: UROD (128147644).
6. Coproporphyrinogen III => Protoporphyrinogen IX. Coproporphyrinogen III + Oxygen <=> Protoporphyrinogen IX + 2 CO2 + 2 H2O (R03220, EC 1.3.3.3). Catalysed by coproporphyrinogen III oxidase: CPOX (128144862).
7. Protoporphyrinogen IX => Protoporphyrin. Protoporphyrinogen IX + 3 Oxygen <=> Protoporphyrin + 3 Hydrogen peroxide (R03222, EC 1.3.3.4). Catalysed by protoporphyrinogen/coproporphyrinogen III oxidase: PPOX (128145958).
8. Protoporphyrin => Heme. Protoporphyrin + Fe2+ <=> Heme + 2 H+ (R00310, EC 4.98.1.1). Catalysed by protoporphyrin/coproporphyrin ferrochelatase: FECH (128136943).

## NAD biosynthesis, tryptophan => quinolinate => NAD (module M00912, complete in this genome)
1. L-Tryptophan => L-Formylkynurenine. L-Tryptophan + Oxygen <=> L-Formylkynurenine (R00678, EC 1.13.11.11, 1.13.11.52). Catalysed by tryptophan 2,3-dioxygenase: TDO2 (128137188); indoleamine 2,3-dioxygenase: 128150044.
2. L-Formylkynurenine => L-Kynurenine. L-Formylkynurenine + H2O <=> Formate + L-Kynurenine (R01959, EC 3.5.1.9). Catalysed by arylformamidase: AFMID (128151411).
3. L-Kynurenine => 3-Hydroxy-L-kynurenine. L-Kynurenine + Oxygen + NADPH + H+ <=> 3-Hydroxy-L-kynurenine + NADP+ + H2O (R01960, EC 1.14.13.9). Catalysed by kynurenine 3-monooxygenase: KMO (128144618).
4. 3-Hydroxy-L-kynurenine => 3-Hydroxyanthranilate. 3-Hydroxy-L-kynurenine + H2O <=> 3-Hydroxyanthranilate + L-Alanine (R02668, EC 3.7.1.3). Catalysed by kynureninase: KYNU (128144344).
5. 3-Hydroxyanthranilate => 2-Amino-3-carboxymuconate semialdehyde. 3-Hydroxyanthranilate + Oxygen <=> 2-Amino-3-carboxymuconate semialdehyde (R02665, EC 1.13.11.6). Catalysed by 3-hydroxyanthranilate 3,4-dioxygenase: HAAO (128150310).
6. 2-Amino-3-carboxymuconate semialdehyde => Quinolinate. Quinolinate + H2O <=> 2-Amino-3-carboxymuconate semialdehyde (R04293). Non-enzymatic.
7. Quinolinate => Nicotinate D-ribonucleotide. Nicotinate D-ribonucleotide + Diphosphate + CO2 <=> Quinolinate + 5-Phospho-alpha-D-ribose 1-diphosphate (R03348, EC 2.4.2.19). Catalysed by nicotinate-nucleotide pyrophosphorylase (carboxylating): QPRT (128138048).
8. Nicotinate D-ribonucleotide => Deamino-NAD+. ATP + Nicotinate D-ribonucleotide <=> Diphosphate + Deamino-NAD+ (R03005, EC 2.7.7.1, 2.7.7.18). Catalysed by nicotinamide mononucleotide adenylyltransferase: NMNAT1 (128144536), NMNAT2 (128147763), NMNAT3 (128148996).
9. Deamino-NAD+ => NAD+. ATP + Deamino-NAD+ + L-Glutamine + H2O <=> AMP + Diphosphate + NAD+ + L-Glutamate (R00257, EC 6.3.5.1). Catalysed by NAD+ synthase (glutamine-hydrolysing): NADSYN1 (128152747).

## Ubiquinone biosynthesis, eukaryotes, 4-hydroxybenzoate + polyprenyl-PP => ubiquinone (module M00128, complete in this genome)
1. 4-Hydroxybenzoate + all-trans-Polyprenyl diphosphate => 4-Hydroxy-3-polyprenylbenzoate. all-trans-Polyprenyl diphosphate + 4-Hydroxybenzoate <=> 4-Hydroxy-3-polyprenylbenzoate + Diphosphate (R05000, EC 2.5.1.39). Catalysed by 4-hydroxybenzoate polyprenyltransferase: COQ2 (128134636).
2. 4-Hydroxy-3-polyprenylbenzoate => 3,4-Dihydroxy-5-polyprenylbenzoate. 4-Hydroxy-3-polyprenylbenzoate + 2 Reduced [2Fe-2S] ferredoxin + Oxygen + 2 H+ <=> 3,4-Dihydroxy-5-polyprenylbenzoate + 2 Oxidized [2Fe-2S] ferredoxin + H2O (R08770, EC 1.14.15.45). Catalysed by 4-hydroxy-3-polyprenylbenzoate 5-hydroxylase / 2-methoxy-6-polyprenylphenol 4-hydroxylase: COQ6 (128139787).
3. 3,4-Dihydroxy-5-polyprenylbenzoate => 3-Methoxy-4-hydroxy-5-polyprenylbenzoate. 3,4-Dihydroxy-5-polyprenylbenzoate + S-Adenosyl-L-methionine <=> 3-Methoxy-4-hydroxy-5-polyprenylbenzoate + S-Adenosyl-L-homocysteine (R08771, EC 2.1.1.114). Catalysed by polyprenyldihydroxybenzoate methyltransferase / 3-demethylubiquinol 3-O-methyltransferase: COQ3 (128139284).
4. 3-Methoxy-4-hydroxy-5-polyprenylbenzoate => 2-Polyprenyl-6-methoxyphenol. 3-Methoxy-4-hydroxy-5-polyprenylbenzoate <=> 2-Polyprenyl-6-methoxyphenol + CO2 (R08772, EC 4.1.1.130). Catalysed by 4-hydroxy-3-methoxy-5-polyprenylbenzoate decarboxylase: COQ4 (128154159).
5. 2-Polyprenyl-6-methoxyphenol => 2-Methoxy-6-all-trans-polyprenyl-1,4-benzoquinol. 2-Polyprenyl-6-methoxyphenol + 2 Reduced [2Fe-2S] ferredoxin + Oxygen + 2 H+ <=> 2-Methoxy-6-all-trans-polyprenyl-1,4-benzoquinol + 2 Oxidized [2Fe-2S] ferredoxin + H2O (R13426, EC 1.14.15.46). Catalysed by 4-hydroxy-3-polyprenylbenzoate 5-hydroxylase / 2-methoxy-6-polyprenylphenol 4-hydroxylase: COQ6.
6. 2-Methoxy-6-all-trans-polyprenyl-1,4-benzoquinol => 5-Methoxy-2-methyl-3-(all-trans-polyprenyl)benzene-1,4-diol. S-Adenosyl-L-methionine + 2-Methoxy-6-all-trans-polyprenyl-1,4-benzoquinol <=> S-Adenosyl-L-homocysteine + 5-Methoxy-2-methyl-3-(all-trans-polyprenyl)benzene-1,4-diol (R09737, EC 2.1.1.201). Catalysed by 2-methoxy-6-polyprenyl-1,4-benzoquinol methylase: COQ5 (128145557).
7. 5-Methoxy-2-methyl-3-(all-trans-polyprenyl)benzene-1,4-diol => 2-Polyprenyl-3-methyl-6-methoxy-1,4-benzoquinone. Reaction R13456.
8. 2-Polyprenyl-3-methyl-6-methoxy-1,4-benzoquinone => 2-Polyprenyl-3-methyl-5-hydroxy-6-methoxy-1,4-benzoquinone. 2-Polyprenyl-3-methyl-6-methoxy-1,4-benzoquinone + NADH + Oxygen <=> 2-Polyprenyl-3-methyl-5-hydroxy-6-methoxy-1,4-benzoquinone + NAD+ + H2O (R13408, EC 1.14.13.253). Catalysed by 3-demethoxyubiquinone 3-hydroxylase (NADH): COQ7 (128134944).
9. 2-Polyprenyl-3-methyl-5-hydroxy-6-methoxy-1,4-benzoquinone => Ubiquinone. 2-Polyprenyl-3-methyl-5-hydroxy-6-methoxy-1,4-benzoquinone + S-Adenosyl-L-methionine <=> Ubiquinone + S-Adenosyl-L-homocysteine (R08781, EC 2.1.1.64). Catalysed by polyprenyldihydroxybenzoate methyltransferase / 3-demethylubiquinol 3-O-methyltransferase: COQ3.

## Ascorbate biosynthesis, animals, glucose-1P => ascorbate (module M00129, complete in this genome)
1. D-Glucose 1-phosphate => UDP-glucose. UTP + D-Glucose 1-phosphate <=> Diphosphate + UDP-glucose (R00289, EC 2.7.7.9). Catalysed by UTP--glucose-1-phosphate uridylyltransferase: UGP2 (128140470).
2. UDP-glucose => UDP-glucuronate. UDP-glucose + H2O + 2 NAD+ <=> UDP-glucuronate + 2 NADH + 2 H+ (R00286, EC 1.1.1.22). Catalysed by UDPglucose 6-dehydrogenase: UGDH (128138768).
3. UDP-glucuronate => beta-D-Glucuronoside. Reaction R01383.
4. beta-D-Glucuronoside => D-Glucuronate. H2O + beta-D-Glucuronoside <=> D-Glucuronate + Alcohol (R01478, EC 3.2.1.31). Catalysed by beta-glucuronidase: GUSB (128149535).
5. D-Glucuronate => L-Gulonate. L-Gulonate + NADP+ <=> D-Glucuronate + NADPH + H+ (R01481, EC 1.1.1.2). Catalysed by alcohol dehydrogenase (NADP+): AKR1A1 (128147679).
6. L-Gulonate => L-Gulono-1,4-lactone. Reaction R02933.
7. L-Gulono-1,4-lactone => Ascorbate. L-Gulono-1,4-lactone + Oxygen <=> L-xylo-Hexulonolactone + Hydrogen peroxide (R03184, EC 1.1.3.8). Catalysed by L-gulonolactone oxidase: 128152222. Then: Ascorbate <=> L-xylo-Hexulonolactone (R00647). Non-enzymatic. Alternatively: L-Gulono-1,4-lactone + Oxygen <=> Ascorbate + Hydrogen peroxide (R10053, EC 1.1.3.8). Catalysed by L-gulonolactone oxidase: 128152222.

## Adenine ribonucleotide biosynthesis, IMP => ADP,ATP (module M00049, complete in this genome)
1. IMP => N6-(1,2-Dicarboxyethyl)-AMP. GTP + IMP + L-Aspartate <=> GDP + Orthophosphate + N6-(1,2-Dicarboxyethyl)-AMP (R01135, EC 6.3.4.4). Catalysed by adenylosuccinate synthase: ADSS1 (128140022), ADSS2 (128150067).
2. N6-(1,2-Dicarboxyethyl)-AMP => AMP. N6-(1,2-Dicarboxyethyl)-AMP <=> Fumarate + AMP (R01083, EC 4.3.2.2). Catalysed by adenylosuccinate lyase: ADSL (128143496).
3. AMP => ADP. ATP + AMP <=> 2 ADP (R00127, EC 2.7.4.3). Catalysed by adenylate kinase: AK7 (128139943), AK5 (128147610), AK4 (128148043), AK2 (128153066), AK8 (128154093), AK1 (128154754); adenylate kinase: AK6 (128137413); adenylate/nucleoside-diphosphate kinase: 128139185. Alternatively: Nucleoside triphosphate + AMP <=> NDP + ADP (R00333, EC 2.7.4.10). Catalysed by nucleoside-triphosphate--adenylate kinase: AK3 (128136527).
4. ADP => ATP. ATP + NDP <=> ADP + Nucleoside triphosphate (R00331, EC 2.7.4.6). Catalysed by nucleoside-diphosphate kinase: NME4 (128134774), NME3 (128134776), NME6 (128142602), NME7 (128144827), 128150913, 128150914; adenylate/nucleoside-diphosphate kinase: 128139185.

## Pyrimidine ribonucleotide biosynthesis, UMP => UDP/UTP,CDP/CTP (module M00052, complete in this genome)
1. UMP <=> UDP. ATP + UMP <=> ADP + UDP (R00158, EC 2.7.4.14). Catalysed by UMP-CMP kinase: CMPK1 (128148118).
2. UDP <=> UTP. ATP + UDP <=> ADP + UTP (R00156, EC 2.7.4.6). Catalysed by nucleoside-diphosphate kinase: NME4, NME3, NME6, NME7, 128150913, 128150914; adenylate/nucleoside-diphosphate kinase: 128139185.
3. UTP => CTP. ATP + UTP + Ammonia <=> ADP + Orthophosphate + CTP (R00571, EC 6.3.4.2). Catalysed by CTP synthase: CTPS2 (128135172), CTPS1 (128152678). Alternatively: ATP + UTP + L-Glutamine + H2O <=> ADP + Orthophosphate + CTP + L-Glutamate (R00573, EC 6.3.4.2). Catalysed by CTP synthase: CTPS2, CTPS1.
4. CTP <=> CDP. ATP + CDP <=> ADP + CTP (R00570, EC 2.7.4.6). Catalysed by nucleoside-diphosphate kinase: NME4, NME3, NME6, NME7, 128150913, 128150914; adenylate/nucleoside-diphosphate kinase: 128139185.

## C1-unit interconversion, eukaryotes (module M00141, complete in this genome)
1. Tetrahydrofolate => 5,10-Methylenetetrahydrofolate. 5,10-Methylenetetrahydrofolate + Glycine + H2O <=> Tetrahydrofolate + L-Serine (R00945, EC 2.1.2.1). Catalysed by glycine hydroxymethyltransferase: SHMT1 (128134642), SHMT2 (128151994).
2. 5,10-Methylenetetrahydrofolate <=> 5,10-Methenyltetrahydrofolate. 5,10-Methylenetetrahydrofolate + NADP+ <=> 5,10-Methenyltetrahydrofolate + NADPH (R01220, EC 1.5.1.5). Catalysed by methylenetetrahydrofolate dehydrogenase (NADP+) / methenyltetrahydrofolate cyclohydrolase / formyltetrahydrofolate synthetase: MTHFD1 (128140040). Alternatively: 5,10-Methylenetetrahydrofolate + NAD+ <=> 5,10-Methenyltetrahydrofolate + NADH (R01218, EC 1.5.1.15). Catalysed by methylenetetrahydrofolate dehydrogenase(NAD+) / 5,10-methenyltetrahydrofolate cyclohydrolase: MTHFD2 (128150491), MTHFD2L (128152957).
3. 5,10-Methenyltetrahydrofolate <=> 10-Formyltetrahydrofolate. 5,10-Methenyltetrahydrofolate + H2O <=> 10-Formyltetrahydrofolate + H+ (R01655, EC 3.5.4.9). Catalysed by methylenetetrahydrofolate dehydrogenase (NADP+) / methenyltetrahydrofolate cyclohydrolase / formyltetrahydrofolate synthetase: MTHFD1; methylenetetrahydrofolate dehydrogenase(NAD+) / 5,10-methenyltetrahydrofolate cyclohydrolase: MTHFD2, MTHFD2L.
4. 10-Formyltetrahydrofolate => Tetrahydrofolate. Tetrahydrofolate + Formate + ATP <=> ADP + Orthophosphate + 10-Formyltetrahydrofolate (R00943, EC 6.3.4.3). Catalysed by methylenetetrahydrofolate dehydrogenase (NADP+) / methenyltetrahydrofolate cyclohydrolase / formyltetrahydrofolate synthetase: MTHFD1; monofunctional C1-tetrahydrofolate synthase, mitochondrial: MTHFD1L (128140612).

## Coenzyme A biosynthesis, pantothenate => CoA (module M00120, complete in this genome)
1. Pantothenate => D-4'-Phosphopantothenate. ATP + Pantothenate <=> ADP + D-4'-Phosphopantothenate (R03018, EC 2.7.1.33). Catalysed by type II pantothenate kinase: PANK2 (128138984), PANK1 (128146871), PANK3 (128154938).
2. D-4'-Phosphopantothenate => (R)-4'-Phosphopantothenoyl-L-cysteine. ATP + D-4'-Phosphopantothenate + L-Cysteine <=> AMP + Diphosphate + (R)-4'-Phosphopantothenoyl-L-cysteine (R04230, EC 6.3.2.51). Catalysed by phosphopantothenate---cysteine ligase (ATP): PPCS (128143917).
3. (R)-4'-Phosphopantothenoyl-L-cysteine => Pantetheine 4'-phosphate. (R)-4'-Phosphopantothenoyl-L-cysteine <=> Pantetheine 4'-phosphate + CO2 (R03269, EC 4.1.1.36). Catalysed by phosphopantothenoylcysteine decarboxylase: PPCDC (128151052).
4. Pantetheine 4'-phosphate => Dephospho-CoA. ATP + Pantetheine 4'-phosphate <=> Diphosphate + Dephospho-CoA (R03035, EC 2.7.7.3). Catalysed by phosphopantetheine adenylyltransferase / dephospho-CoA kinase: COASY (128141003).
5. Dephospho-CoA => CoA. ATP + Dephospho-CoA <=> ADP + CoA (R00130, EC 2.7.1.24). Catalysed by phosphopantetheine adenylyltransferase / dephospho-CoA kinase: COASY.

## Lipoic acid biosynthesis, animals and bacteria, octanoyl-ACP => dihydrolipoyl-H => dihydrolipoyl-E2 (module M00883, complete in this genome)
1. Octanoyl-[acp] => [Glycine cleavage system H]-N6-octanoyl-L-lysine. Octanoyl-[acp] + Glycine cleavage system H <=> [Glycine cleavage system H]-N6-octanoyl-L-lysine + Acyl-carrier protein (R12428, EC 2.3.1.181). Catalysed by lipoyl(octanoyl) transferase 2: LIPT2 (128153207).
2. [Glycine cleavage system H]-N6-octanoyl-L-lysine => Dihydrolipoylprotein. [Glycine cleavage system H]-N6-octanoyl-L-lysine + [Fe-S] cluster scaffold protein carrying a [4Fe-4S]2+ cluster + 2 S-Adenosyl-L-methionine + 2 Reduced [2Fe-2S] ferredoxin + 8 H+ <=> Dihydrolipoylprotein + [Fe-S] cluster scaffold protein + 2 Hydrogen sulfide + 4 Fe2+ + 2 L-Methionine + 2 5'-Deoxyadenosine + 2 Oxidized [2Fe-2S] ferredoxin (R12424, EC 2.8.1.8). Catalysed by lipoyl synthase: LIAS (128138770).
3. Dihydrolipoylprotein => Enzyme N6-(dihydrolipoyl)lysine. Dihydrolipoylprotein + Lipoyl-carrier protein E2 <=> Glycine cleavage system H + Enzyme N6-(dihydrolipoyl)lysine (R12432, EC 2.3.1.204). Catalysed by lipoyltransferase 1: LIPT1 (128135214).

## Glutathione biosynthesis, glutamate => glutathione (module M00118, complete in this genome)
1. L-Glutamate => gamma-L-Glutamyl-L-cysteine. ATP + L-Glutamate + L-Cysteine <=> ADP + Orthophosphate + gamma-L-Glutamyl-L-cysteine (R00894, EC 6.3.2.2). Catalysed by glutamate---cysteine ligase catalytic subunit: GCLC (128152004); glutamate---cysteine ligase regulatory subunit: GCLM (128148095).
2. gamma-L-Glutamyl-L-cysteine => Glutathione. ATP + gamma-L-Glutamyl-L-cysteine + Glycine <=> ADP + Orthophosphate + Glutathione (R00497, EC 6.3.2.3). Catalysed by glutathione synthase: GSS (128143057).

## De novo pyrimidine biosynthesis, glutamine (+ PRPP) => UMP (module M00051, partly present)
1. L-Glutamine => Carbamoyl phosphate. 2 ATP + L-Glutamine + HCO3- + H2O <=> 2 ADP + Orthophosphate + L-Glutamate + Carbamoyl phosphate (R00575, EC 6.3.5.5). Catalysed by carbamoyl-phosphate synthase / aspartate carbamoyltransferase / dihydroorotase: CAD (128151853).
2. Carbamoyl phosphate => N-Carbamoyl-L-aspartate. Carbamoyl phosphate + L-Aspartate <=> Orthophosphate + N-Carbamoyl-L-aspartate (R01397, EC 2.1.3.2). Catalysed by carbamoyl-phosphate synthase / aspartate carbamoyltransferase / dihydroorotase: CAD.
3. N-Carbamoyl-L-aspartate => (S)-Dihydroorotate. (S)-Dihydroorotate + H2O <=> N-Carbamoyl-L-aspartate (R01993, EC 3.5.2.3). Catalysed by carbamoyl-phosphate synthase / aspartate carbamoyltransferase / dihydroorotase: CAD.
4. (S)-Dihydroorotate => Orotate. (S)-Dihydroorotate + Quinone <=> Orotate + Hydroquinone (R01868, EC 1.3.5.2). Catalysed by dihydroorotate dehydrogenase: DHODH (128146228).
5. Orotate + 5-Phospho-alpha-D-ribose 1-diphosphate => Orotidine 5'-phosphate. Orotidine 5'-phosphate + Diphosphate <=> Orotate + 5-Phospho-alpha-D-ribose 1-diphosphate (R01870, EC 2.4.2.10). Catalysed by uridine monophosphate synthetase: UMPS (128143941).
6. Orotidine 5'-phosphate => UMP. Orotidine 5'-phosphate <=> UMP + CO2 (R00965, EC 4.1.1.23). Catalysed by uridine monophosphate synthetase: UMPS.

## Heme biosynthesis, bacteria, glutamyl-tRNA => coproporphyrin III => heme (module M00926, partly present)
1. L-Glutamyl-tRNA(Glu) => (S)-4-Amino-5-oxopentanoate. Reaction R04109.
2. (S)-4-Amino-5-oxopentanoate => 5-Aminolevulinate. Reaction R02272.
3. 5-Aminolevulinate => Porphobilinogen. Reaction R00036 (ALAD), as in step 2 of module M00868.
4. Porphobilinogen => Hydroxymethylbilane. Reaction R00084 (HMBS), as in step 3 of module M00868.
5. Hydroxymethylbilane => Uroporphyrinogen III. Reaction R03165 (UROS), as in step 4 of module M00868.
6. Uroporphyrinogen III => Coproporphyrinogen III. Reaction R03197 (UROD), as in step 5 of module M00868.
7. Coproporphyrinogen III => Coproporphyrin III. Coproporphyrinogen III + 3 Oxygen <=> Coproporphyrin III + 3 Hydrogen peroxide (R04178, EC 1.3.3.15). Catalysed by protoporphyrinogen/coproporphyrinogen III oxidase: PPOX.
8. Coproporphyrin III => Fe-coproporphyrin III. Fe-coproporphyrin III + 2 H+ <=> Coproporphyrin III + Fe2+ (R11329, EC 4.99.1.9). Catalysed by protoporphyrin/coproporphyrin ferrochelatase: FECH.
9. Fe-coproporphyrin III => Heme. Reaction R11522.

## NAD biosynthesis, aspartate => quinolinate => NAD (module M00115, partly present)
1. L-Aspartate => Iminoaspartate. L-Aspartate + NAD+ <=> Iminoaspartate + NADH + H+ (R07410, EC 1.4.1.21). Catalysed by aspartate dehydrogenase: ASPDH (128135775). Alternatively: L-Aspartate + NADP+ <=> Iminoaspartate + NADPH + H+ (R07407, EC 1.4.1.21). Catalysed by aspartate dehydrogenase: ASPDH.
2. Iminoaspartate => Quinolinate. Reaction R04292.
3. Quinolinate => Nicotinate D-ribonucleotide. Reaction R03348 (QPRT), as in step 7 of module M00912.
4. Nicotinate D-ribonucleotide => Deamino-NAD+. Reaction R03005 (NMNAT1, NMNAT2, NMNAT3), as in step 8 of module M00912.
5. Deamino-NAD+ => NAD+. Reaction R00257 (NADSYN1), as in step 9 of module M00912.

## Lipoic acid biosynthesis, plants and bacteria, octanoyl-ACP => dihydrolipoyl-E2/H (module M00881, partly present)
1. Octanoyl-[acp] => [Lipoyl-carrier protein E2]-N6-octanoyl-L-lysine. Octanoyl-[acp] + Lipoyl-carrier protein E2 <=> [Lipoyl-carrier protein E2]-N6-octanoyl-L-lysine + Acyl-carrier protein (R12427, EC 2.3.1.181). Catalysed by lipoyltransferase 1: LIPT1.
2. [Lipoyl-carrier protein E2]-N6-octanoyl-L-lysine => Enzyme N6-(dihydrolipoyl)lysine. [Lipoyl-carrier protein E2]-N6-octanoyl-L-lysine + [Fe-S] cluster scaffold protein carrying a [4Fe-4S]2+ cluster + 2 S-Adenosyl-L-methionine + 2 Reduced [2Fe-2S] ferredoxin + 8 H+ <=> Enzyme N6-(dihydrolipoyl)lysine + [Fe-S] cluster scaffold protein + 2 Hydrogen sulfide + 4 Fe2+ + 2 L-Methionine + 2 5'-Deoxyadenosine + 2 Oxidized [2Fe-2S] ferredoxin (R12423, EC 2.8.1.8). Catalysed by lipoyl synthase: LIAS.
3. From the substrate of step 1: Octanoyl-[acp] => [Glycine cleavage system H]-N6-octanoyl-L-lysine. Reaction R12428 (LIPT2), as in step 1 of module M00883.
4. [Glycine cleavage system H]-N6-octanoyl-L-lysine => Dihydrolipoylprotein. Reaction R12424 (LIAS), as in step 2 of module M00883.

## Molybdenum cofactor biosynthesis, GTP => molybdenum cofactor (module M00880, partly present)
1. GTP => (8S)-3',8-Cyclo-7,8-dihydroguanosine 5'-triphosphate. GTP + S-Adenosyl-L-methionine + Reduced acceptor <=> (8S)-3',8-Cyclo-7,8-dihydroguanosine 5'-triphosphate + 5'-Deoxyadenosine + L-Methionine + Acceptor (R09394, EC 4.1.99.22). Catalysed by GTP 3',8-cyclase / cyclic pyranopterin monophosphate synthase: MOCS1 (128150557).
2. (8S)-3',8-Cyclo-7,8-dihydroguanosine 5'-triphosphate => Precursor Z. (8S)-3',8-Cyclo-7,8-dihydroguanosine 5'-triphosphate + H2O <=> Precursor Z + Diphosphate (R11372, EC 4.6.1.17). Catalysed by GTP 3',8-cyclase / cyclic pyranopterin monophosphate synthase: MOCS1.
3. Precursor Z => Molybdopterin. Reaction R09395.
4. Molybdopterin => Adenylated molybdopterin. ATP + Molybdopterin <=> Diphosphate + Adenylated molybdopterin (R09726, EC 2.7.7.75). Catalysed by gephyrin: GPHN (128139672).
5. Adenylated molybdopterin => Molybdoenzyme molybdenum cofactor. Adenylated molybdopterin + Molybdate <=> Molybdoenzyme molybdenum cofactor + AMP + H2O (R09735, EC 2.10.1.1). Catalysed by gephyrin: GPHN.

## Further reactions
* L-Glutamate => L-Glutamyl-tRNA(Glu). tRNA(Glu) + L-Glutamate + ATP <=> L-Glutamyl-tRNA(Glu) + Diphosphate + AMP (R05578, EC 6.1.1.17). Catalysed by glutamyl-tRNA synthetase: EARS2 (128134945); bifunctional glutamyl/prolyl-tRNA synthetase: EPRS1 (128149836).
* Malonyl-[acp] methyl ester => 3-Ketoglutaryl-[acp] methyl ester. Malonyl-[acp] methyl ester + Malonyl-[acyl-carrier protein] <=> 3-Ketoglutaryl-[acp] methyl ester + CO2 + Acyl-carrier protein (R10115, EC 2.3.1.179). Catalysed by 3-oxoacyl-[acyl-carrier-protein] synthase II: OXSM (128146443).
* Glutaryl-[acp] methyl ester => 3-Ketopimeloyl-[acp] methyl ester. Glutaryl-[acp] methyl ester + Malonyl-[acyl-carrier protein] <=> 3-Ketopimeloyl-[acp] methyl ester + CO2 + Acyl-carrier protein (R10119, EC 2.3.1.179). Catalysed by 3-oxoacyl-[acyl-carrier-protein] synthase II: OXSM.
* Riboflavin => FMN. ATP + Riboflavin <=> ADP + FMN (R00549, EC 2.7.1.26). Catalysed by riboflavin kinase: RFK (128137387).
* FMN => FAD. ATP + FMN <=> Diphosphate + FAD (R00161, EC 2.7.7.2). Catalysed by FAD synthetase: FLAD1 (128146373).
* Cob(II)yrinate a,c diamide => Adenosyl cobyrinate a,c diamide. 2 ATP + 2 Cob(II)yrinate a,c diamide + [Reduced NADPH---hemoprotein reductase] <=> 2 Triphosphate + 2 Adenosyl cobyrinate a,c diamide + [Oxidized NADPH---hemoprotein reductase] (R12184, EC 2.5.1.17). Catalysed by cob(I)alamin adenosyltransferase: MMAB (128146398).
* D-Fructose 6-phosphate => D-Mannose 6-phosphate. D-Mannose 6-phosphate <=> D-Fructose 6-phosphate (R00772, EC 5.3.1.8). Catalysed by mannose-6-phosphate isomerase: MPI (128151228).
* D-Mannose 6-phosphate <=> D-Mannose 1-phosphate (R01818, EC 5.4.2.8). Catalysed by phosphomannomutase: PMM2 (128135014), PMM1 (128143638).
* D-Mannose 1-phosphate => GDP-mannose. GTP + D-Mannose 1-phosphate <=> Diphosphate + GDP-mannose (R00885, EC 2.7.7.13). Catalysed by mannose-1-phosphate guanylyltransferase: GMPPB (128136746), GMPPA (128144420).
* Dihydropteroate => Dihydrofolate. ATP + Dihydropteroate + L-Glutamate <=> ADP + Orthophosphate + Dihydrofolate (R02237, EC 6.3.2.17). Catalysed by folylpolyglutamate synthase: FPGS (128154361).
* Dihydrofolate <=> Tetrahydrofolate. Tetrahydrofolate + NAD+ <=> Dihydrofolate + NADH + H+ (R00936, EC 1.5.1.3). Catalysed by dihydrofolate reductase: DHFR (128137443).
* Dihydrofolate <=> Tetrahydrofolate. Tetrahydrofolate + NADP+ <=> Dihydrofolate + NADPH + H+ (R00939, EC 1.5.1.3). Catalysed by dihydrofolate reductase: DHFR.
* 2-Oxo-3-hydroxy-4-phosphobutanoate <=> O-Phospho-4-hydroxy-L-threonine. O-Phospho-4-hydroxy-L-threonine + 2-Oxoglutarate <=> 2-Oxo-3-hydroxy-4-phosphobutanoate + L-Glutamate (R05085, EC 2.6.1.52). Catalysed by phosphoserine aminotransferase: PSAT1 (128136929).
* Pyridoxine phosphate => Pyridoxal phosphate. Pyridoxine phosphate + Oxygen <=> Hydrogen peroxide + Pyridoxal phosphate (R00278, EC 1.4.3.5). Catalysed by pyridoxamine 5'-phosphate oxidase: PNPO (128140887).
* Thiamin monophosphate => Thiamine. Thiamin monophosphate + H2O <=> Thiamine + Orthophosphate (R02135, EC 3.1.3.1). Catalysed by alkaline phosphatase: ALPL (128144518), 128148796, 128148797.
* Thiamine => Thiamin diphosphate. ATP + Thiamine <=> AMP + Thiamin diphosphate (R00619, EC 2.7.6.2). Catalysed by thiamine pyrophosphokinase: TPK1 (128145408).
* L-Valine <=> 3-Methyl-2-oxobutanoic acid. L-Valine + 2-Oxoglutarate <=> 3-Methyl-2-oxobutanoic acid + L-Glutamate (R01214, EC 2.6.1.42). Catalysed by branched-chain amino acid aminotransferase: BCAT1 (128142753).
* 3-Aminopropanal => beta-Alanine. 3-Aminopropanal + NAD+ + H2O <=> beta-Alanine + NADH + H+ (R00904, EC 1.2.1.3). Catalysed by aldehyde dehydrogenase (NAD+): ALDH2 (128145433), 128148729, 128149155.
* 7,8-Dihydroneopterin 3'-triphosphate => 7,8-Dihydroneopterin. 7,8-Dihydroneopterin 3'-triphosphate + 3 H2O <=> 7,8-Dihydroneopterin + 3 Orthophosphate (R04620, EC 3.1.3.1). Catalysed by alkaline phosphatase: ALPL, 128148796, 128148797.
* Phylloquinol => Vitamin K1 epoxide. Gla protein + Vitamin K1 epoxide + H2O <=> Gla protein precursor + Phylloquinol + CO2 + Oxygen (R05144, EC 4.1.1.90). Catalysed by vitamin K-dependent gamma-carboxylase: GGCX (128149927).
* Vitamin K1 epoxide => Phylloquinone. Phylloquinone + Oxidized dithiothreitol + H2O <=> Vitamin K1 epoxide + Dithiothreitol (R03511, EC 1.17.4.4). Catalysed by vitamin-K-epoxide reductase (warfarin-sensitive): 128136019, VKORC1L1 (128149538).
* Heme => Heme O. Heme + H2O + trans,trans-Farnesyl diphosphate <=> Heme O + Diphosphate (R07411, EC 2.5.1.141). Catalysed by heme o synthase: 128151080.
* Heme O => Heme A. Heme O + H2O + 2 Acceptor <=> Heme A + 2 Reduced acceptor (R07412, EC 1.17.99.9). Catalysed by heme a synthase: COX15 (128147543).
* GTP => 7,8-Dihydroneopterin 3'-triphosphate. GTP + H2O <=> 7,8-Dihydroneopterin 3'-triphosphate + Formate (R00424, EC 3.5.4.16). Catalysed by GTP cyclohydrolase IA: GCH1 (128140117).
* 7,8-Dihydroneopterin 3'-triphosphate => 6-Pyruvoyltetrahydropterin. 7,8-Dihydroneopterin 3'-triphosphate <=> 6-Pyruvoyltetrahydropterin + Triphosphate (R04286, EC 4.2.3.12). Catalysed by 6-pyruvoyltetrahydropterin/6-carboxytetrahydropterin synthase: PTS (128141622).
* 6-Pyruvoyltetrahydropterin => Tetrahydrobiopterin. Tetrahydrobiopterin + 2 NADP+ <=> 6-Pyruvoyltetrahydropterin + 2 NADPH + 2 H+ (R08208, EC 1.1.1.153). Catalysed by sepiapterin reductase: SPR (128139010).
* Menaquinol => 2,3-Epoxymenaquinone. 2,3-Epoxymenaquinone + Gla protein + H2O <=> Menaquinol + Gla protein precursor + CO2 + Oxygen (R09991, EC 4.1.1.90). Catalysed by vitamin K-dependent gamma-carboxylase: GGCX.
* 2,3-Epoxymenaquinone => Menaquinone. 2,3-Epoxymenaquinone + Dithiothreitol <=> Menaquinone + Oxidized dithiothreitol + H2O (R09992, EC 1.17.4.4). Catalysed by vitamin-K-epoxide reductase (warfarin-sensitive): 128136019, VKORC1L1.
* NAD+ => NADP+. ATP + NAD+ <=> ADP + NADP+ (R00104, EC 2.7.1.23). Catalysed by NAD+ kinase: 128136098, NADK2 (128136887), NADK (128143988).
* Dihydrofolate <=> Folate. Dihydrofolate + NAD+ <=> Folate + NADH + H+ (R02235, EC 1.5.1.3). Catalysed by dihydrofolate reductase: DHFR.
* Folate => Tetrahydrofolate. Tetrahydrofolate + 2 NAD+ <=> Folate + 2 NADH + 2 H+ (R00937, EC 1.5.1.3). Catalysed by dihydrofolate reductase: DHFR.
* Tetrahydrofolate <=> THF-L-glutamate. ATP + Tetrahydrofolate + L-Glutamate <=> ADP + Orthophosphate + THF-L-glutamate (R00942, EC 6.3.2.17). Catalysed by folylpolyglutamate synthase: FPGS.
* Folate => Tetrahydrofolate. Tetrahydrofolate + 2 NADP+ <=> Folate + 2 NADPH + 2 H+ (R00940, EC 1.5.1.3). Catalysed by dihydrofolate reductase: DHFR.
* Dihydrofolate <=> Folate. Dihydrofolate + NADP+ <=> Folate + NADPH + H+ (R02236, EC 1.5.1.3). Catalysed by dihydrofolate reductase: DHFR.
* Enzyme N6-(dihydrolipoyl)lysine <=> Enzyme N6-(lipoyl)lysine. Enzyme N6-(dihydrolipoyl)lysine + NAD+ <=> Enzyme N6-(lipoyl)lysine + NADH + H+ (R07618, EC 1.8.1.4). Catalysed by dihydrolipoyl dehydrogenase: DLD (128142711).
* beta-Carotene => Retinal. beta-Carotene + Oxygen <=> 2 Retinal (R00032, EC 1.13.11.63). Catalysed by beta-carotene 15,15'-dioxygenase: BCO1 (128146185).
* Pyridoxal <=> Pyridoxal phosphate. Pyridoxal phosphate + H2O <=> Pyridoxal + Orthophosphate (R00173, EC 3.1.3.74). Catalysed by pyridoxal phosphatase: PDXP (128143462); pyridoxal phosphate phosphatase PHOSPHO2: PHOSPHO2 (128144304).
* Pyridoxal <=> Pyridoxal phosphate. ATP + Pyridoxal <=> ADP + Pyridoxal phosphate (R00174, EC 2.7.1.35). Catalysed by pyridoxine kinase: PDXK (128144792).
* L-Methionine => S-Adenosyl-L-methionine. Orthophosphate + Diphosphate + S-Adenosyl-L-methionine <=> ATP + L-Methionine + H2O (R00177, EC 2.5.1.6). Catalysed by S-adenosylmethionine synthetase: MAT2B (128134476), 128136486, MAT1A (128147556), MAT2A (128149937).
* Nicotinate => Nicotinate D-ribonucleotide. Nicotinate D-ribonucleotide + Diphosphate + ADP + Orthophosphate <=> Nicotinate + 5-Phospho-alpha-D-ribose 1-diphosphate + ATP + H2O + H+ (R01724, EC 6.3.4.21). Catalysed by nicotinate phosphoribosyltransferase: NAPRT (128142130).
* Cob(I)alamin => Cobamide coenzyme. ATP + Cob(I)alamin <=> Triphosphate + Cobamide coenzyme (R01492, EC 2.5.1.17). Catalysed by cob(I)alamin adenosyltransferase: MMAB.
* Pyridoxine <=> Pyridoxine phosphate. ATP + Pyridoxine <=> ADP + Pyridoxine phosphate (R01909, EC 2.7.1.35). Catalysed by pyridoxine kinase: PDXK.
* Pyridoxine <=> Pyridoxine phosphate. Pyridoxine + Orthophosphate <=> Pyridoxine phosphate + H2O (R01911, EC 3.1.3.74). Catalysed by pyridoxal phosphatase: PDXP; pyridoxal phosphate phosphatase PHOSPHO2: PHOSPHO2.
* L-Cysteine => [Enzyme]-S-sulfanylcysteine. [Enzyme]-cysteine + L-Cysteine <=> [Enzyme]-S-sulfanylcysteine + L-Alanine (R07460, EC 2.8.1.7). Catalysed by cysteine desulfurase: NFS1 (128143963).
* Retinol <=> Retinal. Retinol + NADP+ <=> Retinal + NADPH + H+ (R08379, EC 1.1.1.300). Catalysed by short-chain dehydrogenase/reductase 3: DHRS3 (128143792); retinol dehydrogenase 12: 128139677.
* 7,8-Dihydrobiopterin => Tetrahydrobiopterin. Tetrahydrobiopterin + NADP+ <=> 7,8-Dihydrobiopterin + NADPH + H+ (R11765, EC 1.5.1.3). Catalysed by dihydrofolate reductase: DHFR.
* THF-polyglutamate <=> THF-polyglutamate. ATP + THF-polyglutamate(n) + L-Glutamate <=> ADP + Orthophosphate + THF-polyglutamate(n+1) (R04241, EC 6.3.2.17). Catalysed by folylpolyglutamate synthase: FPGS.
* THF-polyglutamate => Tetrahydrofolate. THF-polyglutamate + (n-1) H2O <=> Tetrahydrofolate + (n-1) L-Glutamate (R04242, EC 3.4.19.9). Catalysed by gamma-glutamyl hydrolase: GGH (128142070).

## Modules complete in this genome
* Ubiquinone biosynthesis, eukaryotes, 4-hydroxybenzoate + polyprenyl-PP => ubiquinone (M00128)
* Ascorbate biosynthesis, animals, glucose-1P => ascorbate (M00129)
* Adenine ribonucleotide biosynthesis, IMP => ADP,ATP (M00049)
* Pyrimidine ribonucleotide biosynthesis, UMP => UDP/UTP,CDP/CTP (M00052)
* C1-unit interconversion, eukaryotes (M00141)
* Glutathione biosynthesis, glutamate => glutathione (M00118)
* Coenzyme A biosynthesis, pantothenate => CoA (M00120)
* Heme biosynthesis, animals and fungi, glycine => heme (M00868)
* Tetrahydrobiopterin biosynthesis, GTP => BH4 (M00842)
* Lipoic acid biosynthesis, eukaryotes, octanoyl-ACP => dihydrolipoyl-H (M00882)
* Lipoic acid biosynthesis, animals and bacteria, octanoyl-ACP => dihydrolipoyl-H => dihydrolipoyl-E2 (M00883)
* NAD biosynthesis, tryptophan => quinolinate => NAD (M00912)
